L-aspartate degradation I in Prevotella sp.
Subsystem of Prevotella_sp._TF2-5_[PrespTF25_FD]-draft (thh32/MiMiC2), a genome-scale metabolic model of Prevotella sp.. It holds 7 reactions and 1 gene.

1. L-Aspartate:2-oxoglutarate aminotransferase (rxn00260_c0), EC 2.6.1.1
   2-Oxoglutarate + L-Aspartate ⇌ L-Glutamate + Oxaloacetate  (cytosol)
   Genes: scaffold00003_276775_275585

2. L-Phenylalanine:2-oxoglutarate aminotransferase (rxn00493_c0), EC 2.6.1.1, 2.6.1.57, 2.6.1.27
   2-Oxoglutarate + L-Phenylalanine ⇌ L-Glutamate + Phenylpyruvate  (cytosol)
   Genes: scaffold00003_276775_275585

3. L-Tyrosine:2-oxoglutarate aminotransferase (rxn00527_c0), EC 2.6.1.1
   2-Oxoglutarate + L-Tyrosine ⇌ L-Glutamate + p-hydroxyphenylpyruvate  (cytosol)
   Genes: scaffold00003_276775_275585

4. L-Cysteine:2-oxoglutarate aminotransferase (rxn00647_c0), EC 2.6.1.1
   2-Oxoglutarate + L-Cysteine ⇌ L-Glutamate + Mercaptopyruvate  (cytosol)
   Genes: scaffold00003_276775_275585

5. L-Cysteate:2-oxoglutarate aminotransferase (rxn01757_c0), EC 2.6.1.1
   2-Oxoglutarate + L-Cysteate ⇌ L-Glutamate + 3-Sulfopyruvate  (cytosol)
   Genes: scaffold00003_276775_275585

6. 3-Sulfino-L-alanine:2-oxoglutarate aminotransferase (rxn01906_c0), EC 2.6.1.1
   2-Oxoglutarate + 3-Sulfinoalanine ⇌ L-Glutamate + 3-Sulfinopyruvate  (cytosol)
   Genes: scaffold00003_276775_275585

7. L-erythro-4-Hydroxyglutamate:2-oxoglutarate aminotransferase (rxn15507_c0), EC 2.6.1.1
   2-Oxoglutarate + (2S,4R)-2-amino-4-hydroxypentanedioate ⇌ L-Glutamate + (2R)-2-hydroxy-4-oxopentanedioate  (cytosol)
   Genes: scaffold00003_276775_275585